One subsystem of Generic genome-scale metabolic model of Homo sapiens (QuantitativeBiology/ai-hackathon-humangem), a genome-scale metabolic model of Homo sapiens: 29 reactions and 1 gene.

- [ACP] + propanoyl-CoA → CoA + propanoyl-[ACP] in the cytosol. fatty acid synthase ([ACP]) (EC 2.3.1.85), encoded by FASN.
- H+ + malonyl-[ACP] + propanoyl-[ACP] → [ACP] + 3-oxopentanoyl-[ACP] + CO2 in the cytosol. fatty acid synthase (malonyl-[ACP]) (EC 2.3.1.85), encoded by FASN.
- 3-oxopentanoyl-[ACP] + H+ + NADPH → 3-hydroxypentanoyl-[ACP] + NADP+ in the cytosol. fatty acid synthase (3-oxopentanoyl-[ACP]) (EC 2.3.1.85), encoded by FASN.
- 3-hydroxypentanoyl-[ACP] → (2E)-pentenoyl-[ACP] + H2O in the cytosol. fatty acid synthase (3-hydroxypentanoyl-[ACP]) (EC 2.3.1.85), encoded by FASN.
- (2E)-pentenoyl-[ACP] + H+ + NADPH → NADP+ + pentanoyl-[ACP] in the cytosol. fatty acid synthase ((2E)-pentenoyl-[ACP]) (EC 2.3.1.85), encoded by FASN.
- H+ + malonyl-[ACP] + pentanoyl-[ACP] → [ACP] + 3-oxoheptanoyl-[ACP] + CO2 in the cytosol. fatty acid synthase (malonyl-[ACP]) (EC 2.3.1.85), encoded by FASN.
- 3-oxoheptanoyl-[ACP] + H+ + NADPH → 3-hydroxyheptanoyl-[ACP] + NADP+ in the cytosol. fatty acid synthase (3-oxoheptanoyl-[ACP]) (EC 2.3.1.85), encoded by FASN.
- 3-hydroxyheptanoyl-[ACP] → (2E)-heptenoyl-[ACP] + H2O in the cytosol. fatty acid synthase (3-hydroxyheptanoyl-[ACP]) (EC 2.3.1.85), encoded by FASN.
- (2E)-heptenoyl-[ACP] + H+ + NADPH → heptanoyl-[ACP] + NADP+ in the cytosol. fatty acid synthase ((2E)-heptenoyl-[ACP]) (EC 2.3.1.85), encoded by FASN.
- H+ + heptanoyl-[ACP] + malonyl-[ACP] → [ACP] + 3-oxononanoyl-[ACP] + CO2 in the cytosol. fatty acid synthase (heptanoyl-[ACP]) (EC 2.3.1.85), encoded by FASN.
- 3-oxononanoyl-[ACP] + H+ + NADPH → 3-hydroxynonanoyl-[ACP] + NADP+ in the cytosol. fatty acid synthase (3-oxononanoyl-[ACP]) (EC 2.3.1.85), encoded by FASN.
- 3-hydroxynonanoyl-[ACP] → (2E)-nonenoyl-[ACP] + H2O in the cytosol. fatty acid synthase (3-hydroxynonanoyl-[ACP]) (EC 2.3.1.85), encoded by FASN.
- (2E)-nonenoyl-[ACP] + H+ + NADPH → NADP+ + nonanoyl-[ACP] in the cytosol. fatty acid synthase ((2E)-nonenoyl-[ACP]) (EC 2.3.1.85), encoded by FASN.
- H+ + malonyl-[ACP] + nonanoyl-[ACP] → [ACP] + 3-oxoundecanoyl-[ACP] + CO2 in the cytosol. fatty acid synthase (malonyl-[ACP]) (EC 2.3.1.85), encoded by FASN.
- 3-oxoundecanoyl-[ACP] + H+ + NADPH → 3-hydroxyundecanoyl-[ACP] + NADP+ in the cytosol. fatty acid synthase (3-oxoundecanoyl-[ACP]) (EC 2.3.1.85), encoded by FASN.
- 3-hydroxyundecanoyl-[ACP] → (2E)-undecenoyl-[ACP] + H2O in the cytosol. fatty acid synthase (3-hydroxyundecanoyl-[ACP]) (EC 2.3.1.85), encoded by FASN.
- (2E)-undecenoyl-[ACP] + H+ + NADPH → NADP+ + undecanoyl-[ACP] in the cytosol. fatty acid synthase ((2E)-undecenoyl-[ACP]) (EC 2.3.1.85), encoded by FASN.
- H+ + malonyl-[ACP] + undecanoyl-[ACP] → [ACP] + 3-oxotridecanoyl-[ACP] + CO2 in the cytosol. fatty acid synthase (malonyl-[ACP]) (EC 2.3.1.85), encoded by FASN.
- 3-oxotridecanoyl-[ACP] + H+ + NADPH → 3-hydroxytridecanoyl-[ACP] + NADP+ in the cytosol. fatty acid synthase (3-oxotridecanoyl-[ACP]) (EC 2.3.1.85), encoded by FASN.
- 3-hydroxytridecanoyl-[ACP] → (2E)-tridecenoyl-[ACP] + H2O in the cytosol. fatty acid synthase (3-hydroxytridecanoyl-[ACP]) (EC 2.3.1.85), encoded by FASN.
- (2E)-tridecenoyl-[ACP] + H+ + NADPH → NADP+ + tridecanoyl-[ACP] in the cytosol. fatty acid synthase ((2E)-tridecenoyl-[ACP]) (EC 2.3.1.85), encoded by FASN.
- H+ + malonyl-[ACP] + tridecanoyl-[ACP] → [ACP] + 3-oxopentadecanoyl-[ACP] + CO2 in the cytosol. fatty acid synthase (malonyl-[ACP]) (EC 2.3.1.85), encoded by FASN.
- 3-oxopentadecanoyl-[ACP] + H+ + NADPH → 3-hydroxypentadecanoyl-[ACP] + NADP+ in the cytosol. fatty acid synthase (3-oxopentadecanoyl-[ACP]) (EC 2.3.1.85), encoded by FASN.
- 3-hydroxypentadecanoyl-[ACP] → (2E)-pentadecenoyl-[ACP] + H2O in the cytosol. fatty acid synthase (3-hydroxypentadecanoyl-[ACP]) (EC 2.3.1.85), encoded by FASN.
- (2E)-pentadecenoyl-[ACP] + H+ + NADPH → NADP+ + pentadecanoyl-[ACP] in the cytosol. fatty acid synthase ((2E)-pentadecenoyl-[ACP]) (EC 2.3.1.85), encoded by FASN.
- H+ + malonyl-[ACP] + pentadecanoyl-[ACP] → [ACP] + 3-oxoheptadecanoyl-[ACP] + CO2 in the cytosol. fatty acid synthase (malonyl-[ACP]) (EC 2.3.1.85), encoded by FASN.
- 3-oxoheptadecanoyl-[ACP] + H+ + NADPH → 3-hydroxyheptadecanoyl-[ACP] + NADP+ in the cytosol. fatty acid synthase (3-oxoheptadecanoyl-[ACP]) (EC 2.3.1.85), encoded by FASN.
- 3-hydroxyheptadecanoyl-[ACP] → (2E)-heptadecenoyl-[ACP] + H2O in the cytosol. fatty acid synthase (3-hydroxyheptadecanoyl-[ACP]) (EC 2.3.1.85), encoded by FASN.
- (2E)-heptadecenoyl-[ACP] + H+ + NADPH → heptadecanoyl-[ACP] + NADP+ in the cytosol. fatty acid synthase ((2E)-heptadecenoyl-[ACP]) (EC 2.3.1.85), encoded by FASN.

Subsystem: Fatty acid biosynthesis (odd-chain)